One subsystem of filtered-Reactions.tbl (DriesClose/Validation-PaRMMoSaHN), a genome-scale metabolic model of an organism or community that the file does not name: 3 reactions and 2 genes.

reaction | equation | compartment | EC | gene rule | PMID
L-Tryptophan:2-oxoglutarate aminotransferase | 2-Oxoglutarate + L-Tryptophan ⇌ L-Glutamate + Indolepyruvate | cytosol | 2.6.1.1, 2.6.1.57, 2.6.1.27 | BPNJPA_14310 | -
L-Phenylalanine:2-oxoglutarate aminotransferase | 2-Oxoglutarate + L-Phenylalanine ⇌ L-Glutamate + Phenylpyruvate | cytosol | 2.6.1.1, 2.6.1.57, 2.6.1.27 | BPNJPA_09290 or BPNJPA_14310 | -
5-Hydroxy-L-tryptophan:2-oxoglutarate aminotransferase | 2-Oxoglutarate + 5-Hydroxy-L-tryptophan ⇌ L-Glutamate + 5-Hydroxyindolepyruvate | cytosol | 2.6.1.1, 2.6.1.57, 2.6.1.27 | BPNJPA_14310 | -

Genes: BPNJPA_14310, BPNJPA_09290

Subsystem: L-phenylalanine biosynthesis I